One subsystem of Oribacterium_sp._P6A1_[OrispP6A1_FD]-draft (thh32/MiMiC2), a genome-scale metabolic model of Oribacterium sp. P6A1: 19 reactions and 1 gene.

- NAD + (S)-3-Hydroxybutyryl-CoA ⇌ H+ + NADH + Acetoacetyl-CoA in the cytosol. (S)-3-Hydroxybutanoyl-CoA:NAD+ oxidoreductase (EC 1.1.1.35), encoded by scaffold00025_34129_35013.
- NAD + (S)-3-Hydroxyhexadecanoyl-CoA ⇌ H+ + NADH + 3-Oxopalmitoyl-CoA in the cytosol. (S)-3-Hydroxyhexadecanoyl-CoA:NAD+ oxidoreductase (EC 1.1.1.35), encoded by scaffold00025_34129_35013.
- NAD + (S)-3-Hydroxydodecanoyl-CoA ⇌ H+ + NADH + 3-Oxododecanoyl-CoA in the cytosol. (S)-3-Hydroxydodecanoyl-CoA:NAD+ oxidoreductase (EC 1.1.1.35), encoded by scaffold00025_34129_35013.
- NAD + (S)-Hydroxydecanoyl-CoA ⇌ H+ + NADH + 3-Oxodecanoyl-CoA in the cytosol. (S)-Hydroxydecanoyl-CoA:NAD+ oxidoreductase (EC 1.1.1.35), encoded by scaffold00025_34129_35013.
- NAD + (S)-Hydroxyoctanoyl-CoA ⇌ H+ + NADH + 3-Oxooctanoyl-CoA in the cytosol. (S)-Hydroxyoctanoyl-CoA:NAD+ oxidoreductase (EC 1.1.1.35), encoded by scaffold00025_34129_35013.
- NAD + (S)-Hydroxyhexanoyl-CoA ⇌ H+ + NADH + 3-Oxohexanoyl-CoA in the cytosol. (S)-Hydroxyhexanoyl-CoA:NAD+ oxidoreductase (EC 1.1.1.35), encoded by scaffold00025_34129_35013.
- NAD + 3alpha,7alpha,24-Trihydroxy-5beta-cholestanoyl-CoA ⇌ H+ + NADH + 3alpha,7alpha-Dihydroxy-5beta-24-oxocholestanoyl-CoA in the cytosol. 3alpha,7alpha,24-trihydroxy-5beta-cholestanoyl-CoA:NAD+ oxidoreductase (EC 1.1.1.35), encoded by scaffold00025_34129_35013.
- NAD + 3alpha,7alpha,12alpha,24-Tetrahydroxy-5beta-cholestanoyl-CoA ⇌ H+ + NADH + 3alpha,7alpha,12alpha-Trihydroxy-5beta-24-oxocholestanoyl-CoA in the cytosol. 3alpha,7alpha,12alpha,24-tetrahydroxy-5beta-cholestanoyl-CoA:NAD+ oxidoreductase (EC 1.1.1.35), encoded by scaffold00025_34129_35013.
- NAD + (24R,25R)-3alpha,7alpha,12alpha,24-Tetrahydroxy-5beta-cholestan-26- oyl-CoA ⇌ H+ + NADH + 3alpha,7alpha,12alpha-Trihydroxy-5beta-24-oxocholestanoyl-CoA in the cytosol. 3alpha,7alpha,12alpha,24-tetrahydroxy-5beta-cholestanoyl-CoA:NAD+ oxidoreductase (EC 1.1.1.35), encoded by scaffold00025_34129_35013.
- NAD + (Hydroxymethylphenyl)succinyl-CoA ⇌ H+ + NADH + Benzoylsuccinyl-CoA in the cytosol. (3S)-3-Hydroxyacyl-CoA:NAD+ oxidoreductase (EC 1.1.1.35), encoded by scaffold00025_34129_35013.
- H+ + NADH + 3-Oxoadipyl-CoA → NAD + (3S)-3-Hydroxyadipyl-CoA in the cytosol. (S)-3-hydroxyacyl-CoA:NAD+ oxidoreductase (EC 1.1.1.35), encoded by scaffold00025_34129_35013.
- NAD + (S)-3-Hydroxyacyl-CoA ⇌ H+ + NADH + 3-Oxoacyl-CoA in the cytosol. (3S)-3-Hydroxyacyl-CoA:NAD+ oxidoreductase (EC 1.1.1.35), encoded by scaffold00025_34129_35013.
- H+ + NADH + 3-Oxotetradecanoyl-CoA → NAD + (S)-3-Hydroxytetradecanoyl-CoA in the cytosol. (S)-3-Hydroxytetradecanoyl-CoA:NAD+ oxidoreductase (EC 1.1.1.35), encoded by scaffold00025_34129_35013.
- NAD + 3-Hydroxy-OPC8-CoA ⇌ H+ + NADH + 3-Oxo-OPC8-CoA in the cytosol. rxn07680 (EC 1.1.1.35), encoded by scaffold00025_34129_35013.
- NAD + 3-Hydroxy-OPC6-CoA ⇌ H+ + NADH + 3-Oxo-OPC6-CoA in the cytosol. rxn07684 (EC 1.1.1.35), encoded by scaffold00025_34129_35013.
- NAD + 3-Hydroxy-OPC4-CoA ⇌ H+ + NADH + 3-Oxo-OPC4-CoA in the cytosol. rxn07688 (EC 1.1.1.35), encoded by scaffold00025_34129_35013.
- NAD + 3-Hydroxy-5-methylhex-4-enoyl-CoA ⇌ H+ + NADH + 5-Methyl-3-oxo-4-hexenoyl-CoA in the cytosol. 3-hydroxy-5-methylhex-4-enoyl-CoA:NAD+ oxidoreductase (EC 1.1.1.35), encoded by scaffold00025_34129_35013.
- NAD + (S)-3-Hydroxyoctadecanoyl-CoA → H+ + NADH + 3-Oxostearoyl-CoA in the cytosol. 3-hydroxyacyl-CoA dehydrogenase (3-oxooctadecanoyl-CoA) (EC 1.1.1.35), encoded by scaffold00025_34129_35013.
- NAD + (2R)-3-hydroxy-2-methylpropanoate ⇌ H+ + NADH + (2S)-2-methyl-3-oxopropanoate in the cytosol. 3-Hydroxy-2-methylpropanoate:NAD+ oxidoreductase (EC 1.1.1.35), encoded by scaffold00025_34129_35013.

Subsystem: methyl tert-butyl ether degradation